Cardiolipin Biosynthesis CL(i-14:0/a-15:0/i-21:0/a-17:0) (SMP0061428, PW062379)

Organism: Homo sapiens
Category: Disease

Summary
Cardiolipin (CL) is an important component of the inner mitochondrial membrane where it constitutes about 20% of the total lipid composition. It is essential for the optimal function of numerous enzymes that are involved in mitochondrial energy metabolism. (Wikipedia) Cardiolipin biosynthesis occurs mainly in the mitochondria, but there also exists an alternative synthesis route for CDP-diacylglycerol that takes place in the endoplasmic reticulum. This second route may supplement this pathway. All membrane-localized enzymes are coloured dark green in the image. First, dihydroxyacetone phosphate (or glycerone phosphate) from glycolysis is used by the cytosolic enzyme glycerol-3-phosphate dehydrogenase [NAD(+)] to synthesize sn-glycerol 3-phosphate. Second, the mitochondrial outer membrane enzyme glycerol-3-phosphate acyltransferase esterifies an acyl-group to the sn-1 position of sn-glycerol 3-phosphate to form 1-acyl-sn-glycerol 3-phosphate (lysophosphatidic acid or LPA). Third, the enzyme 1-acyl-sn-glycerol-3-phosphate acyltransferase converts LPA into phosphatidic acid (PA or 1,2-diacyl-sn-glycerol 3-phosphate) by esterifying an acyl-group to the sn-2 position of the glycerol backbone. PA is then transferred to the inner mitochondrial membrane to continue cardiolipin synthesis. Fourth, magnesium-dependent phosphatidate cytidylyltransferase catalyzes the conversion of PA into CDP-diacylglycerol. Fifth, CDP-diacylglycerol--glycerol-3-phosphate 3-phosphatidyltransferase synthesizes phosphatidylglycerophosphate (PGP). Sixth, phosphatidylglycerophosphatase and protein-tyrosine phosphatase dephosphorylates PGP to form phosphatidylglycerol (PG). Last, cardiolipin synthase catalyzes the synthesis of cardiolipin by transferring a phosphatidyl group from a second CDP-diacylglycerol to PG. It requires a divalent metal cation cofactor. Newly synthesized cardiolipins undergo remodeling, a process carried out by the enzyme tafazzin. A mutated tafazzin gene disrupts this post-synthetic remodeling and causes Barth syndrome (BTHS), an X-linked human disease (PMID: 16973164). BTHS patients seem to lack acyl specificity and consequently, many potential cardiolipin species can exist (PMID: 16226238).

Steps
1. NADH + Dihydroxyacetone phosphate + Hydrogen Ion => NAD + Glycerol 3-phosphate; catalysed by Glycerol-3-phosphate dehydrogenase [NAD(+)], cytoplasmic (GPD1)
2. Isotetradecanoyl-CoA + Glycerol 3-phosphate => Coenzyme A + LPA(i-14:0/0:0); catalysed by Glycerol-3-phosphate acyltransferase 1, mitochondrial (GPAM)
3. LPA(i-14:0/0:0) + Anteisopentadecanoyl-CoA => Coenzyme A + PA(i-14:0/a-15:0); catalysed by 1-acyl-sn-glycerol-3-phosphate acyltransferase epsilon (AGPAT5)
4. Cytidine triphosphate + PA(i-14:0/a-15:0) => CDP-DG(i-14:0/a-15:0) + Pyrophosphate; catalysed by Phosphatidate cytidylyltransferase 2 (CDS2); EC 2.7.7.41
5. CDP-DG(i-14:0/a-15:0) + Glycerol 3-phosphate => Cytidine monophosphate + PGP(i-14:0/a-15:0); catalysed by CDP-diacylglycerol--glycerol-3-phosphate 3-phosphatidyltransferase, mitochondrial (PGS1); EC 2.7.8.5
6. Water + PGP(i-14:0/a-15:0) => PG(i-14:0/a-15:0) + Phosphate; catalysed by Phosphatidylglycerophosphatase and protein-tyrosine phosphatase 1 (PTPMT1)
7. CDP-DG(i-21:0/a-17:0) + PG(i-14:0/a-15:0) => Cytidine monophosphate + CL(i-14:0/a-15:0/i-21:0/a-17:0); catalysed by Cardiolipin synthase (CRLS1)

Linked pathways
Glycolysis via Dihydroxyacetone phosphate

Proteins
Phosphatidate cytidylyltransferase 2 (CDS2, O95674); Cardiolipin synthase (CRLS1, Q9UJA2); CDP-diacylglycerol--glycerol-3-phosphate 3-phosphatidyltransferase, mitochondrial (PGS1, Q32NB8); Glycerol-3-phosphate acyltransferase 1, mitochondrial (GPAM, Q9HCL2); Glycerol-3-phosphate dehydrogenase [NAD(+)], cytoplasmic (GPD1, P21695); Phosphatidylglycerophosphatase and protein-tyrosine phosphatase 1 (PTPMT1, Q8WUK0); 1-acyl-sn-glycerol-3-phosphate acyltransferase epsilon (AGPAT5, Q9NUQ2)

Metabolites
Anteisopentadecanoyl-CoA; CDP-DG(i-14:0/a-15:0); CDP-DG(i-21:0/a-17:0); CL(i-14:0/a-15:0/i-21:0/a-17:0); Coenzyme A; Cytidine monophosphate; Cytidine triphosphate; Dihydroxyacetone phosphate; Glycerol 3-phosphate; Hydrogen Ion; Isotetradecanoyl-CoA; LPA(i-14:0/0:0); NAD; NADH; PA(i-14:0/a-15:0); PG(i-14:0/a-15:0); PGP(i-14:0/a-15:0); Phosphate; Pyrophosphate; Water

References
PMID 16678169, PMID 21173190, PMID 22409430, PMID 18238778, PMID 16460752, PMID 24549054, PMID 7772607, PMID 14702039, PMID 17974005